glycanaerobicNO3 (SBRG/MetPath): Folate Metabolism
Organism: Escherichia coli str. K-12 substr. MG1655
9 reactions and 10 genes.

- Glycolaldehyde + H2O + Nicotinamide adenine dinucleotide => Glycolate + 2 H+ + Nicotinamide adenine dinucleotide - reduced in the cytosol. Glycolaldehyde dehydrogenase (EC 1.2.1.21), encoded by aldA [b1415].
- 5-Formyltetrahydrofolate + H+ => H2O + 5,10-Methenyltetrahydrofolate in the cytosol. Aminomethyltransferase (EC 2.1.2.10), encoded by fau [b2912].
- H2O + 5,10-Methenyltetrahydrofolate <=> 10-Formyltetrahydrofolate + H+ in the cytosol. Methenyltetrahydrofolate cyclohydrolase (EC 1.5.1.15, 3.5.4.9), encoded by folD [b0529].
- 10-Formyltetrahydrofolate + H2O => Formate + H+ + 5,6,7,8-Tetrahydrofolate in the cytosol. Formyltetrahydrofolate deformylase (EC 3.5.1.10), encoded by purU [b1232].
- ATP + Formate + 5,6,7,8-Tetrahydrofolate => 10-Formyltetrahydrofolate + ADP + Phosphate in the cytosol. Formate-tetrahydrofolate ligase (EC 6.3.4.3), no gene assigned.
- Glycine + Nicotinamide adenine dinucleotide + 5,6,7,8-Tetrahydrofolate => CO2 + 5,10-Methylenetetrahydrofolate + Nicotinamide adenine dinucleotide - reduced + Ammonium in the cytosol. Glycine Cleavage System (EC 1.4.4.2, 1.8.1.4, 2.1.2.10), encoded by gcvH [b2904] and gcvP [b2903] and gcvT [b2905] and lpd [b0116].
- 5,10-Methylenetetrahydrofolate + Nicotinamide adenine dinucleotide phosphate <=> 5,10-Methenyltetrahydrofolate + Nicotinamide adenine dinucleotide phosphate - reduced in the cytosol. Methylenetetrahydrofolate dehydrogenase (NADP) (EC 1.5.1.5), encoded by folD [b0529].
- H2O + 5,10-Methenyltetrahydrofolate => 5-Formyltetrahydrofolate + H+ in the cytosol. Tetrahydrofolate aminomethyltransferase (EC 2.1.2.10), encoded by glyA [b2551].
- 2 H+ + 5,10-Methylenetetrahydrofolate + Nicotinamide adenine dinucleotide - reduced => 5-Methyltetrahydrofolate + Nicotinamide adenine dinucleotide in the cytosol. 5,10-methylenetetrahydrofolate reductase (NADH) (EC 1.5.1.20), encoded by metF [b3941].